EMBL GEMs Hungatella hathewayi WAL 18680: Exchange and demand reactions
Organism: Hungatella hathewayi WAL 18680
154 reactions.

Boundary reactions, extracellular space, both ways: D-Glucose; H2O; 2,3-diaminopropionate; H+; 2 Hydroxymethyl phenol; L-Leucine; 4-Aminobenzoate; L-Alanine; Chloride; 5-Methylthio-D-ribose; Dextrin; L-Arabinose; 4-Aminobutanoate; Acetaldehyde; N-Acetyl-D-glucosamine; Acetate; Choline; Phosphate; Riboflavin; Ammonium; Adenine; L-Malate; D-Alanyl-D-alanine; L-Cysteine; D-Alanine; L-Glutamine; Glycine; L-Threonine; L-Arginine; D-Allose; Cys-Gly; Maltose; Maltotriose; D Arabinose; Fe3+; Arbutin; L-Lysine; Ornithine; L-Ascorbate; L-Aspartate; Potassium; L-Proline; Beta-Alanine; Cellobiose; Methanol; Alpha Methyl D glucoside; Beta Methylglucoside; Butyrate (n-C4:0); Benzoate; Calcium; 1,5-Diaminopentane; Choline sulfate; Citrate; Magnesium; Mn2+; Co2+; Zinc; Succinate; Formate; Oxalate; CO2; Carbon monoxide; Cu2+; O2; L-Glutamate; Decanoate (n-C10:0); Deoxyribose; D-Serine; Ethanolamine; Ethanol; H2; Fe2+; Folate; D-Fructose; D-Galactose; L-Galactonate; Galactitol; D-Glucarate; D-Glucuronate; Beta-1,3/1,4-glucan (Barley, n=6, Glc beta1->3,4 Glc); Beta-1,3/1,4-glucan (Barley, n=4, Glc beta1->3,4 Glc); Glycerol 3-phosphate; Glycine betaine; Glycolate; Glycerol; Guanine; Hydrogen sulfide; L-Histidine; 4-Hydroxyphenylacetate; Hydroquinone; Hypoxanthine; Taurine; L-Isoleucine; Lactose; Laminaribiose; Maltoheptaose; Maltotetraose; D-Mannose; Mannotetraose; Two linked disacharide pentapeptide murein units (uncrosslinked, middle of chain); Two disacharide linked murein units, pentapeptide crosslinked tetrapeptide (A2pm->D-ala) (middle of chain); Three disacharide linked murein units (pentapeptide crosslinked tetrapeptide (A2pm->D-ala) tetrapeptide corsslinked tetrapeptide (A2pm->D-ala)) (middle of chain); Two disacharide linked murein units, tetrapeptide corsslinked tetrapeptide (A2pm->D-ala) (middle of chain); Three disacharide linked murein units (tetrapeptide crosslinked tetrapeptide (A2pm->D-ala) & tetrapeptide corsslinked tetrapeptide (A2pm->D-ala)) (middle of chain); Two linked disacharide pentapeptide and tetrapeptide murein units (uncrosslinked, middle of chain); Two linked disacharide tetrapeptide murein units (uncrosslinked, middle of chain); Two linked disacharide tetrapeptide and tripeptide murein units (uncrosslinked, middle of chain); Two linked disacharide pentapeptide and tripeptide murein units (uncrosslinked, middle of chain); Melibiose; L-Methionine; D-Mannitol; Molybdate; Undecaprenyl diphosphate; Methanesulfonate; Nitrous oxide; Nicotinate; NMN; Nitrite; Nitrate; Nitric oxide; Undecaprenyl diphosphate galactose-rhamnose-mannose-abequose-acetyl; Octanoate (n-C8:0); (R)-Pantothenate; Propionate (n-C3:0); Psicoselysine; Putrescine; Pyruvate; Sulfate; L-Valine; Raffinose; Ribitol; Urea; D-Ribose; L-Rhamnose; Salmochelin-S4-Fe-III; Salmochelin-S4; Salicin; D-Sorbitol; Sulfite; Thiamin; Thymidine; Thymine; Toluene; Trehalose; Undecaprenyl phosphate; Uracil; Xanthine; Xylan (4 backbone units, 1 glcur side chain); Xylotriose; D-Xylose.

Boundary reactions, extracellular space, both ways: Xylobiose.

Boundary reactions, cytosol, leaves the system: Molybdate; Molybdopterin cytosine dinucleotide; (2R,4S)-2-methyl-2,3,3,4-tetrahydroxytetrahydrofuran.